BT (mendessoares/MMinte): Exchange/demand reaction
Organism: Bacteroides thetaiotaomicron VPI-5482
5 reactions.
The model file names no subsystems; reactions are grouped by the subsystem or pathway that their identifiers have in BiGG, VMH, KEGG or MetaCyc, so a group may be only a fragment of its pathway.

Boundary reactions, cytosol, leaves the system: 4-Hydroxy-benzyl alcohol; 5'-deoxyribose; S-Adenosyl-4-methylthio-2-oxobutanoate.

Boundary reactions, cytosol, both ways: Choline sulfate; Sulfur.